A KEGG organism pathway
Organism: Listeria seeligeri (Prokaryotes > Bacteria > Bacilli > Listeria)
Derived from the reference map by orthology, which does not show that the pathway is active here.

Reaction sequence 1
1. beta-D-Glucose 6-phosphate <=> D-Glucono-1,5-lactone 6-phosphate. beta-D-Glucose 6-phosphate + NADP+ <=> D-Glucono-1,5-lactone 6-phosphate + NADPH + H+ (R02736, EC 1.1.1.363, 1.1.1.49). Catalysed by glucose-6-phosphate 1-dehydrogenase: zwf (lse_1960). Alternatively: beta-D-Glucose 6-phosphate + NAD+ <=> D-Glucono-1,5-lactone 6-phosphate + NADH + H+ (R10907, EC 1.1.1.363). Catalysed by glucose-6-phosphate 1-dehydrogenase: zwf.
2. D-Glucono-1,5-lactone 6-phosphate <=> 6-Phospho-D-gluconate. D-Glucono-1,5-lactone 6-phosphate + H2O <=> 6-Phospho-D-gluconate (R02035, EC 3.1.1.31). Catalysed by 6-phosphogluconolactonase: lse_0466.
3. 6-Phospho-D-gluconate <=> D-Ribulose 5-phosphate. 6-Phospho-D-gluconate + NADP+ <=> D-Ribulose 5-phosphate + CO2 + NADPH + H+ (R01528, EC 1.1.1.44). Catalysed by 6-phosphogluconate dehydrogenase: gnd (lse_1293). Alternatively: 6-Phospho-D-gluconate + NAD+ <=> D-Ribulose 5-phosphate + CO2 + NADH + H+ (R10221, EC 1.1.1.343). Catalysed by 6-phosphogluconate dehydrogenase: gnd.
4. D-Ribulose 5-phosphate <=> D-Xylulose 5-phosphate (R01529, EC 5.1.3.1). Catalysed by ribulose-phosphate 3-epimerase: rpe1 (lse_1798), rpe3 (lse_2563), lse_2565.
5. From the product of step 3: D-Ribulose 5-phosphate <=> D-Ribose 5-phosphate. D-Ribose 5-phosphate <=> D-Ribulose 5-phosphate (R01056, EC 5.3.1.6). Catalysed by ribose 5-phosphate isomerase A: rpiA (lse_0878); ribose 5-phosphate isomerase B: rpiB1 (lse_0295), rpiB3 (lse_2566), rpi (lse_2578).
6. D-Ribose 5-phosphate + D-Xylulose 5-phosphate <=> Sedoheptulose 7-phosphate + D-Glyceraldehyde 3-phosphate. Sedoheptulose 7-phosphate + D-Glyceraldehyde 3-phosphate <=> D-Ribose 5-phosphate + D-Xylulose 5-phosphate (R01641, EC 2.2.1.1). Catalysed by transketolase: tkt1 (lse_0292), tkt3 (lse_1222), tkt5 (lse_2564).
7. Sedoheptulose 7-phosphate + D-Glyceraldehyde 3-phosphate <=> D-Erythrose 4-phosphate + D-Fructose 6-phosphate (R08575, EC 2.2.1.2). Catalysed by transaldolase: talC (lse_0293), lse_2656.
8. D-Erythrose 4-phosphate + D-Xylulose 5-phosphate <=> D-Fructose 6-phosphate + D-Glyceraldehyde 3-phosphate. D-Fructose 6-phosphate + D-Glyceraldehyde 3-phosphate <=> D-Erythrose 4-phosphate + D-Xylulose 5-phosphate (R01067, EC 2.2.1.1). Catalysed by transketolase: tkt1, tkt3, tkt5.
9. D-Fructose 6-phosphate <=> alpha-D-Glucose 6-phosphate. alpha-D-Glucose 6-phosphate <=> D-Fructose 6-phosphate (R13199, EC 5.3.1.9). Catalysed by glucose-6-phosphate isomerase: lse_2273.
10. alpha-D-Glucose 6-phosphate <=> beta-D-Glucose 6-phosphate (R02739, EC 5.3.1.9). Catalysed by glucose-6-phosphate isomerase: lse_2273.

Reaction sequence 2
1. Acetyl-CoA <=> Acetyl phosphate. Acetyl-CoA + Orthophosphate <=> CoA + Acetyl phosphate (R00230, EC 2.3.1.8). Catalysed by phosphate acetyltransferase: pta (lse_2093).
2. Acetyl phosphate <=> Acetate. ATP + Acetate <=> ADP + Acetyl phosphate (R00315, EC 2.7.2.1). Catalysed by acetate kinase: ackA-2 (lse_1046), ackA (lse_1496).

Reaction sequence 3 (genes listed for only part of it)
1. CO2 + D-Ribulose 1,5-bisphosphate <=> 3-Phospho-D-glycerate. Reaction R00024. No gene is listed for this step.
2. 3-Phospho-D-glycerate <=> 3-Phospho-D-glyceroyl phosphate. ATP + 3-Phospho-D-glycerate <=> ADP + 3-Phospho-D-glyceroyl phosphate (R01512, EC 2.7.2.3). Catalysed by phosphoglycerate kinase: pgk (lse_2357).
3. 3-Phospho-D-glyceroyl phosphate <=> D-Glyceraldehyde 3-phosphate. D-Glyceraldehyde 3-phosphate + Orthophosphate + NAD+ <=> 3-Phospho-D-glyceroyl phosphate + NADH + H+ (R01061, EC 1.2.1.12). Catalysed by glyceraldehyde 3-phosphate dehydrogenase (phosphorylating): gap (lse_2358).
4. D-Glyceraldehyde 3-phosphate <=> Glycerone phosphate (R01015, EC 5.3.1.1). Catalysed by triosephosphate isomerase (TIM): tpiA (lse_0296), tpi (lse_2356).
5. D-Glyceraldehyde 3-phosphate + Glycerone phosphate <=> D-Fructose 1,6-bisphosphate. D-Fructose 1,6-bisphosphate <=> Glycerone phosphate + D-Glyceraldehyde 3-phosphate (R01068, EC 4.1.2.13). Catalysed by fructose-bisphosphate aldolase, class II: lse_0315, lse_2122, lse_2123.
6. D-Fructose 1,6-bisphosphate <=> D-Fructose 6-phosphate. D-Fructose 1,6-bisphosphate + H2O <=> D-Fructose 6-phosphate + Orthophosphate (R00762, EC 3.1.3.11). Catalysed by fructose-1,6-bisphosphatase III: fbp (lse_0730).
7. D-Fructose 6-phosphate + D-Glyceraldehyde 3-phosphate <=> D-Erythrose 4-phosphate + D-Xylulose 5-phosphate. Reaction R01067 (tkt1, tkt3, tkt5), as in step 8 of reaction sequence 1.
8. D-Erythrose 4-phosphate + Glycerone phosphate <=> Sedoheptulose 1,7-bisphosphate. Sedoheptulose 1,7-bisphosphate <=> Glycerone phosphate + D-Erythrose 4-phosphate (R01829, EC 4.1.2.13). Catalysed by fructose-bisphosphate aldolase, class II: lse_0315, lse_2122, lse_2123.
9. From the product of step 7: D-Erythrose 4-phosphate + D-Fructose 6-phosphate <=> Sedoheptulose 7-phosphate + D-Glyceraldehyde 3-phosphate. Reaction R08575 (talC, lse_2656), as in step 7 of reaction sequence 1.
10. From the product of step 8: Sedoheptulose 1,7-bisphosphate <=> Sedoheptulose 7-phosphate. Reaction R01845. No gene is listed for this step.
11. Sedoheptulose 7-phosphate + D-Glyceraldehyde 3-phosphate <=> D-Ribose 5-phosphate + D-Xylulose 5-phosphate. Reaction R01641 (tkt1, tkt3, tkt5), as in step 6 of reaction sequence 1.
12. D-Ribose 5-phosphate <=> D-Ribulose 5-phosphate. Reaction R01056 (rpiA, rpiB1, rpiB3, rpi), as in step 5 of reaction sequence 1.
13. From the product of step 11: D-Xylulose 5-phosphate <=> D-Ribulose 5-phosphate. Reaction R01529 (rpe1, rpe3, lse_2565), as in step 4 of reaction sequence 1.
14. D-Ribulose 5-phosphate <=> D-Ribulose 1,5-bisphosphate. Reaction R01523. No gene is listed for this step.

Reaction sequence 4 (genes listed for only part of it)
1. Acetyl-CoA <=> Pyruvate. 2 Reduced ferredoxin + Acetyl-CoA + CO2 + 2 H+ <=> 2 Oxidized ferredoxin + Pyruvate + CoA (R01196, EC 1.2.7.1). Catalysed by pyruvate-ferredoxin/flavodoxin oxidoreductase: lse_0729. Alternatively: Pyruvate + CoA + Oxidized flavodoxin <=> Acetyl-CoA + CO2 + Reduced flavodoxin (R10866, EC 1.2.8.1). Catalysed by pyruvate-ferredoxin/flavodoxin oxidoreductase: lse_0729.
2. Pyruvate <=> Phosphoenolpyruvate. ATP + Pyruvate + Orthophosphate <=> AMP + Phosphoenolpyruvate + Diphosphate (R00206, EC 2.7.9.1). Catalysed by pyruvate, orthophosphate dikinase: ppdK (lse_1847).
3. Phosphoenolpyruvate <=> Oxaloacetate. Reaction R00345. No gene is listed for this step.
  Alternative to steps 2-3: Pyruvate <=> Oxaloacetate. ATP + Pyruvate + HCO3- <=> ADP + Orthophosphate + Oxaloacetate (R00344, EC 6.4.1.1). Catalysed by pyruvate carboxylase: pycA (lse_0962).
4. Oxaloacetate <=> (S)-Malate. Reaction R00342. No gene is listed for this step.
5. (S)-Malate <=> Fumarate. (S)-Malate <=> Fumarate + H2O (R01082, EC 4.2.1.2). Catalysed by fumarate hydratase, class II: fumC (lse_2205).
6. Fumarate <=> Succinate. Reaction R02164 or R00402. No gene is listed for this step.
7. Succinate <=> Succinyl-CoA. Reaction R00405. No gene is listed for this step.
8. Succinyl-CoA <=> 2-Oxoglutarate. Reaction R01197. No gene is listed for this step.
9. 2-Oxoglutarate <=> Isocitrate. Isocitrate + NADP+ <=> 2-Oxoglutarate + CO2 + NADPH + H+ (R00267, EC 1.1.1.42). Catalysed by isocitrate dehydrogenase: citC (lse_1481).
10. Isocitrate <=> cis-Aconitate. Isocitrate <=> cis-Aconitate + H2O (R01900, EC 4.2.1.3). Catalysed by aconitate hydratase: acnA (lse_1562).
11. cis-Aconitate <=> Citrate. Citrate <=> cis-Aconitate + H2O (R01325, EC 4.2.1.3). Catalysed by aconitate hydratase: acnA.
12. Citrate <=> (3S)-Citryl-CoA. Reaction R01322. No gene is listed for this step.
13. (3S)-Citryl-CoA <=> Oxaloacetate + Acetyl-CoA. Reaction R00354. No gene is listed for this step.

Further reactions
  Acetyl-CoA <=> Malonyl-CoA. ATP + Acetyl-CoA + HCO3- <=> ADP + Orthophosphate + Malonyl-CoA (R00742, EC 6.4.1.2). Catalysed by acetyl-CoA carboxylase, biotin carboxylase subunit: accC (lse_1273); acetyl-CoA carboxylase carboxyl transferase subunit alpha: accA (lse_1487); acetyl-CoA carboxylase carboxyl transferase subunit beta: accD (lse_1488); acetyl-CoA carboxylase biotin carboxyl carrier protein: accB (lse_1272).
  Propenoyl-CoA <=> Propanoyl-CoA. Propanoyl-CoA + NADP+ <=> Propenoyl-CoA + NADPH + H+ (R00919, EC 1.3.1.-). Catalysed by acrylyl-CoA reductase (NADPH): lse_0671.
  Acetoacetyl-CoA <=> Acetyl-CoA. 2 Acetyl-CoA <=> CoA + Acetoacetyl-CoA (R00238, EC 2.3.1.9). Catalysed by acetyl-CoA C-acetyltransferase: lse_1333.
  Catechol <=> 2-Hydroxymuconate semialdehyde. Catechol + Oxygen <=> 2-Hydroxymuconate semialdehyde (R00816, EC 1.13.11.2). Catalysed by catechol 2,3-dioxygenase: lse_0562.
  2-Hydroxymuconate <=> gamma-Oxalocrotonate (R03966, EC 5.3.2.6). Catalysed by 4-oxalocrotonate tautomerase: lse_2471.
  Acetaldehyde <=> Acetyl-CoA. Acetaldehyde + CoA + NAD+ <=> Acetyl-CoA + NADH + H+ (R00228, EC 1.2.1.10). Catalysed by acetaldehyde dehydrogenase (acetylating): eutE (lse_1058); acetaldehyde dehydrogenase / alcohol dehydrogenase: lse_1555.
  4-Methylcatechol <=> 2-Hydroxy-5-methyl-cis,cis-muconic semialdehyde. 4-Methylcatechol + Oxygen <=> 2-Hydroxy-5-methyl-cis,cis-muconic semialdehyde (R05295, EC 1.13.11.2). Catalysed by catechol 2,3-dioxygenase: lse_0562.
  2-Hydroxy-5-methyl-cis,cis-muconate <=> 2-Oxo-5-methyl-cis-muconate (R05389, EC 5.3.2.6). Catalysed by 4-oxalocrotonate tautomerase: lse_2471.
  Oxaloacetate + Acetyl-CoA <=> Citrate. Citrate + CoA <=> Acetyl-CoA + H2O + Oxaloacetate (R00351, EC 2.3.3.1, 2.3.3.5). Catalysed by citrate synthase: citZ (lse_1482).
  Isocitrate <=> Oxalosuccinate. Isocitrate + NADP+ <=> Oxalosuccinate + NADPH + H+ (R01899, EC 1.1.1.42). Catalysed by isocitrate dehydrogenase: citC.
  Oxalosuccinate <=> 2-Oxoglutarate. Oxalosuccinate <=> 2-Oxoglutarate + CO2 (R00268, EC 1.1.1.42). Catalysed by isocitrate dehydrogenase: citC.
  2-Oxoglutarate <=> L-Glutamate. L-Glutamate + NADP+ + H2O <=> 2-Oxoglutarate + Ammonia + NADPH + H+ (R00248, EC 1.4.1.13, 1.4.1.4). Catalysed by glutamate dehydrogenase (NADP+): gdhA (lse_0468); glutamate synthase (NADPH) large chain: gltB (lse_1705); glutamate synthase (NADPH) small chain: gltD (lse_1704).
  5-Oxopentanoate <=> Glutarate. 5-Oxopentanoate + NAD+ + H2O <=> Glutarate + NADH + H+ (R02401, EC 1.2.1.20). Catalysed by succinate-semialdehyde dehydrogenase / glutarate-semialdehyde dehydrogenase: lse_0816.
  Glycine <=> L-Serine. 5,10-Methylenetetrahydrofolate + Glycine + H2O <=> Tetrahydrofolate + L-Serine (R00945, EC 2.1.2.1). Catalysed by glycine hydroxymethyltransferase: glyA (lse_2440).
  D-Glycerate <=> 2-Phospho-D-glycerate. D-Glycerate + ATP <=> 2-Phospho-D-glycerate + ADP (R08572, EC 2.7.1.165). Catalysed by glycerate 2-kinase: gark-2 (lse_2713).
  2-Phospho-D-glycerate <=> Phosphoenolpyruvate. 2-Phospho-D-glycerate <=> Phosphoenolpyruvate + H2O (R00658, EC 4.2.1.11). Catalysed by enolase 1/2/3: eno (lse_2354).
  Acetate <=> Acetyl-CoA. ATP + Acetate + CoA <=> AMP + Diphosphate + Acetyl-CoA (R00235, EC 6.2.1.1). Catalysed by acetyl-CoA synthetase: lse_2633.
  Formate + Tetrahydrofolate <=> 10-Formyltetrahydrofolate. Tetrahydrofolate + Formate + ATP <=> ADP + Orthophosphate + 10-Formyltetrahydrofolate (R00943, EC 6.3.4.3). Catalysed by formate--tetrahydrofolate ligase: fhs (lse_1860).
  10-Formyltetrahydrofolate <=> 5,10-Methenyltetrahydrofolate. 5,10-Methenyltetrahydrofolate + H2O <=> 10-Formyltetrahydrofolate + H+ (R01655, EC 3.5.4.9). Catalysed by methylenetetrahydrofolate dehydrogenase (NADP+) / methenyltetrahydrofolate cyclohydrolase: folD (lse_1276).
  5,10-Methenyltetrahydrofolate <=> 5,10-Methylenetetrahydrofolate. 5,10-Methylenetetrahydrofolate + NADP+ <=> 5,10-Methenyltetrahydrofolate + NADPH (R01220, EC 1.5.1.5). Catalysed by methylenetetrahydrofolate dehydrogenase (NADP+) / methenyltetrahydrofolate cyclohydrolase: folD.
  5,10-Methylenetetrahydrofolate <=> 5-Methyltetrahydrofolate. 5-Methyltetrahydrofolate + NAD+ <=> 5,10-Methylenetetrahydrofolate + NADH + H+ (R07168, EC 1.5.1.54). Catalysed by methionine synthase / methylenetetrahydrofolate reductase (NADH): lse_1646.
  L-Aspartate <=> 4-Phospho-L-aspartate. ATP + L-Aspartate <=> ADP + 4-Phospho-L-aspartate (R00480, EC 2.7.2.4). Catalysed by aspartate kinase: lse_1117, lse_1355, lse_2280.
  4-Phospho-L-aspartate <=> L-Aspartate 4-semialdehyde. L-Aspartate 4-semialdehyde + Orthophosphate + NADP+ <=> 4-Phospho-L-aspartate + NADPH + H+ (R02291, EC 1.2.1.11). Catalysed by aspartate-semialdehyde dehydrogenase: asd (lse_1356).
  Ascorbate <=> L-Ascorbate 6-phosphate. Protein N(pi)-phospho-L-histidine + Ascorbate <=> Protein histidine + L-Ascorbate 6-phosphate (R07671, EC 2.7.1.194). Catalysed by ascorbate PTS system EIIA or EIIAB component: lse_2555; ascorbate PTS system EIIB component: lse_2554; ascorbate PTS system EIIC component: lse_2553.
  L-Ribulose 5-phosphate <=> D-Xylulose 5-phosphate (R05850, EC 5.1.3.4). Catalysed by L-ribulose-5-phosphate 4-epimerase: vclD (lse_0179).
  3-Oxopropanoate <=> Acetyl-CoA. 3-Oxopropanoate + CoA + NAD+ <=> Acetyl-CoA + CO2 + NADH + H+ (R00705, EC 1.2.1.18, 1.2.1.27). Catalysed by malonate-semialdehyde dehydrogenase (acetylating) / methylmalonate-semialdehyde dehydrogenase: iolA (lse_0329).
  3-Oxopropanoate <=> Acetyl-CoA. 3-Oxopropanoate + CoA + NADP+ <=> Acetyl-CoA + CO2 + NADPH + H+ (R00706, EC 1.2.1.18). Catalysed by malonate-semialdehyde dehydrogenase (acetylating) / methylmalonate-semialdehyde dehydrogenase: iolA.
  D-Fructose 6-phosphate <=> D-Fructose 1,6-bisphosphate. ATP + D-Fructose 6-phosphate <=> ADP + D-Fructose 1,6-bisphosphate (R00756, EC 2.7.1.11). Catalysed by 6-phosphofructokinase 1: pfk (lse_1486).
  (Z)-But-2-ene-1,2,3-tricarboxylate <=> (2S,3R)-3-Hydroxybutane-1,2,3-tricarboxylate. (2S,3R)-3-Hydroxybutane-1,2,3-tricarboxylate <=> (Z)-But-2-ene-1,2,3-tricarboxylate + H2O (R04425, EC 4.2.1.99). Catalysed by aconitate hydratase A / 2-methylisocitrate dehydratase: acnA.
  Pyruvate <=> Phosphoenolpyruvate. ATP + Pyruvate <=> ADP + Phosphoenolpyruvate (R00200, EC 2.7.1.40). Catalysed by pyruvate kinase: pykA (lse_1485).
  Pyruvate <=> Acetyl-CoA. Pyruvate + CoA + NAD+ <=> Acetyl-CoA + CO2 + NADH + H+ (R00209, EC 1.2.1.104). Catalysed by pyruvate dehydrogenase E1 component subunit alpha: pdhA (lse_0946); pyruvate dehydrogenase E1 component subunit beta: pdhB (lse_0947); dihydrolipoyl dehydrogenase: pdhD (lse_0949), lse_1287; pyruvate dehydrogenase E2 component (dihydrolipoyllysine-residue acetyltransferase): pdhC (lse_0948).
  Pyruvate <=> Acetyl-CoA. Acetyl-CoA + Formate <=> CoA + Pyruvate (R00212, EC 2.3.1.54). Catalysed by formate C-acetyltransferase: pflB1 (lse_1323), pflB3 (lse_1903).
  Succinate semialdehyde <=> Succinate. Succinate semialdehyde + NAD+ + H2O <=> Succinate + NADH + H+ (R00713, EC 1.2.1.16). Catalysed by succinate-semialdehyde dehydrogenase / glutarate-semialdehyde dehydrogenase: lse_0816.
  Succinate semialdehyde <=> Succinate. Succinate semialdehyde + NADP+ + H2O <=> Succinate + NADPH + H+ (R00714, EC 1.2.1.16, 1.2.1.79). Catalysed by succinate-semialdehyde dehydrogenase / glutarate-semialdehyde dehydrogenase: lse_0816.
  L-Glutamate <=> L-Glutamine. 2 L-Glutamate + NADP+ <=> L-Glutamine + 2-Oxoglutarate + NADPH + H+ (R00114, EC 1.4.1.13). Catalysed by glutamate synthase (NADPH) large chain: gltB; glutamate synthase (NADPH) small chain: gltD.
  2-Oxoglutarate <=> Succinyl-CoA. 2-Oxoglutarate + CoA + NAD+ <=> Succinyl-CoA + CO2 + NADH + H+ (R08549, EC 1.2.1.105). Catalysed by dihydrolipoyl dehydrogenase: pdhD, lse_1287.
  L-Glutamate <=> 4-Aminobutanoate. L-Glutamate <=> 4-Aminobutanoate + CO2 (R00261, EC 4.1.1.15). Catalysed by glutamate decarboxylase: gadB1 (lse_2270), gadB3 (lse_2334).
  L-Glutamyl-tRNA(Glu) <=> (S)-4-Amino-5-oxopentanoate. L-Glutamyl-tRNA(Glu) + NADPH + H+ <=> (S)-4-Amino-5-oxopentanoate + tRNA(Glu) + NADP+ (R04109, EC 1.2.1.70). Catalysed by glutamyl-tRNA reductase: hemA (lse_1472).
  (S)-4-Amino-5-oxopentanoate <=> 5-Aminolevulinate. 5-Aminolevulinate <=> (S)-4-Amino-5-oxopentanoate (R02272, EC 5.4.3.8). Catalysed by glutamate-1-semialdehyde 2,1-aminomutase: hemL (lse_1468), gsaB (lse_1653).
  5-Aminolevulinate <=> Porphobilinogen. 2 5-Aminolevulinate <=> Porphobilinogen + 2 H2O (R00036, EC 4.2.1.24). Catalysed by porphobilinogen synthase: hemB (lse_1469).
  Porphobilinogen <=> Hydroxymethylbilane. 4 Porphobilinogen + H2O <=> Hydroxymethylbilane + 4 Ammonia (R00084, EC 2.5.1.61). Catalysed by hydroxymethylbilane synthase: hemC (lse_1471).
  Hydroxymethylbilane <=> Uroporphyrinogen III. Hydroxymethylbilane <=> Uroporphyrinogen III + H2O (R03165, EC 4.2.1.75). Catalysed by uroporphyrinogen-III synthase: hemD (lse_1470); uroporphyrinogen III methyltransferase / synthase: lse_1080.
  Uroporphyrinogen III <=> Precorrin 2. 2 S-Adenosyl-L-methionine + Uroporphyrinogen III <=> 2 S-Adenosyl-L-homocysteine + Precorrin 2 (R03194, EC 2.1.1.107). Catalysed by uroporphyrinogen III methyltransferase / synthase: lse_1080.
  3-Phospho-D-glycerate <=> 3-Phosphonooxypyruvate. 3-Phospho-D-glycerate + NAD+ <=> 3-Phosphonooxypyruvate + NADH + H+ (R01513, EC 1.1.1.95). Catalysed by D-3-phosphoglycerate dehydrogenase / 2-oxoglutarate reductase: lse_2705.
  Glycerone phosphate <=> Methylglyoxal. Glycerone phosphate <=> Methylglyoxal + Orthophosphate (R01016, EC 4.2.3.3). Catalysed by methylglyoxal synthase: mgsA (lse_1892).
  D-Ribose 5-phosphate <=> 5-Phospho-alpha-D-ribose 1-diphosphate. ATP + D-Ribose 5-phosphate <=> AMP + 5-Phospho-alpha-D-ribose 1-diphosphate (R01049, EC 2.7.6.1). Catalysed by ribose-phosphate pyrophosphokinase: prs (lse_0177), prs-1 (lse_0411).
  D-Lysine <=> 6-Amino-2-oxohexanoate. D-Lysine + 2-Oxo acid <=> 6-Amino-2-oxohexanoate + D-Amino acid (R02851, EC 2.6.1.21). Catalysed by D-alanine transaminase: daaA (lse_1540).
  L-Serine <=> O-Acetyl-L-serine. L-Serine + Acetyl-CoA <=> O-Acetyl-L-serine + CoA (R00586, EC 2.3.1.30). Catalysed by serine O-acetyltransferase: cysE (lse_0223).
  Hydrogen sulfide + O-Acetyl-L-serine <=> Acetate + L-Cysteine. O-Acetyl-L-serine + Hydrogen sulfide <=> L-Cysteine + Acetate (R00897, EC 2.5.1.47). Catalysed by cysteine synthase: cysK (lse_0209).
  L-Serine <=> 5,10-Methylenetetrahydromethanopterin. L-Serine + 5,6,7,8-Tetrahydromethanopterin <=> 5,10-Methylenetetrahydromethanopterin + Glycine + H2O (R09099, EC 2.1.2.1). Catalysed by glycine hydroxymethyltransferase: glyA.
  2-Phospho-D-glycerate <=> 3-Phospho-D-glycerate (R01518, EC 5.4.2.11, 5.4.2.12). Catalysed by 2,3-bisphosphoglycerate-dependent phosphoglycerate mutase: gpm (lse_2185); 2,3-bisphosphoglycerate-independent phosphoglycerate mutase: pgm (lse_2355).
  alpha-D-Glucose 6-phosphate <=> beta-D-Fructose 6-phosphate (R02740, EC 5.3.1.9). Catalysed by glucose-6-phosphate isomerase: lse_2273.
  Formate <=> CO2. Formate + NAD+ <=> H+ + CO2 + NADH (R00519, EC 1.17.1.9). Catalysed by formate dehydrogenase major subunit: lse_2488.
  2,3-Dihydroxytoluene <=> 2-Hydroxy-6-keto-2,4-heptadienoate. 2,3-Dihydroxytoluene + Oxygen <=> 2-Hydroxy-6-keto-2,4-heptadienoate (R04089, EC 1.13.11.2). Catalysed by catechol 2,3-dioxygenase: lse_0562.
  D-Gluconic acid <=> 6-Phospho-D-gluconate. ATP + D-Gluconic acid <=> ADP + 6-Phospho-D-gluconate (R01737, EC 2.7.1.12). Catalysed by gluconokinase: lse_2625.
  L-Aspartate 4-semialdehyde <=> (2S,4S)-4-Hydroxy-2,3,4,5-tetrahydrodipicolinate. L-Aspartate 4-semialdehyde + Pyruvate <=> (2S,4S)-4-Hydroxy-2,3,4,5-tetrahydrodipicolinate + H2O (R10147, EC 4.3.3.7). Catalysed by 4-hydroxy-tetrahydrodipicolinate synthase: dapA (lse_1354).
  Ammonia <=> L-Glutamine. ATP + L-Glutamate + Ammonia <=> ADP + Orthophosphate + L-Glutamine (R00253, EC 6.3.1.2). Catalysed by glutamine synthetase: glnA (lse_1216).
  Allantoate <=> (S)-Ureidoglycine. Allantoate + H2O <=> (S)-Ureidoglycine + Ammonia + CO2 (R02423, EC 3.5.3.9). Catalysed by allantoate deiminase: lse_0451.
  Acrylic acid <=> Acrylamide. Acrylic acid + Ammonia <=> Acrylamide + H2O (R05551, EC 3.5.1.4). Catalysed by amidase: lse_2508.
  3'-Phosphoadenylyl sulfate <=> Adenylyl sulfate. 3'-Phosphoadenylyl sulfate + H2O <=> Adenylyl sulfate + Orthophosphate (R00508, EC 3.1.3.7). Catalysed by bifunctional oligoribonuclease and PAP phosphatase NrnA: lse_1490.
  O-Succinyl-L-homoserine + Hydrogen sulfide <=> L-Homocysteine + Succinate (R01288, EC 2.5.1.48). Catalysed by cystathionine gamma-synthase: lse_1648.
  D-Glucose 1-phosphate <=> UDP-glucose. UTP + D-Glucose 1-phosphate <=> Diphosphate + UDP-glucose (R00289, EC 2.7.7.9). Catalysed by UTP--glucose-1-phosphate uridylyltransferase: galU (lse_0968).
  Ethanol <=> Acetaldehyde. Ethanol + NAD+ <=> Acetaldehyde + NADH + H+ (R00754, EC 1.1.1.1). Catalysed by acetaldehyde dehydrogenase / alcohol dehydrogenase: lse_1555.
  D-Fructose 1-phosphate <=> Glycerone phosphate. D-Fructose 1-phosphate <=> Glycerone phosphate + D-Glyceraldehyde (R02568, EC 4.1.2.13). Catalysed by fructose-bisphosphate aldolase, class II: lse_0315, lse_2122, lse_2123.
  alpha-D-Glucose <=> beta-D-Glucose (R01602, EC 5.1.3.3). Catalysed by aldose 1-epimerase: mro (lse_2376).
  beta-D-Glucose <=> beta-D-Glucose 6-phosphate. ATP + beta-D-Glucose <=> ADP + beta-D-Glucose 6-phosphate (R01600, EC 2.7.1.2). Catalysed by glucokinase: glk (lse_1255).
  alpha-D-Glucose <=> alpha-D-Glucose 6-phosphate. ATP + alpha-D-Glucose <=> ADP + alpha-D-Glucose 6-phosphate (R01786, EC 2.7.1.2). Catalysed by glucokinase: glk.
  D-Glucose 1-phosphate <=> alpha-D-Glucose 6-phosphate (R00959, EC 5.4.2.2). Catalysed by phosphoglucomutase: manB (lse_2375).
  Butanal <=> Butanoyl-CoA. Butanal + CoA + NAD+ <=> Butanoyl-CoA + NADH + H+ (R01172, EC 1.2.1.10). Catalysed by acetaldehyde dehydrogenase (acetylating): eutE; acetaldehyde dehydrogenase / alcohol dehydrogenase: lse_1555.
  3D-3,5/4-Trihydroxycyclohexane-1,2-dione <=> 5-Deoxy-D-glucuronate. 3D-3,5/4-Trihydroxycyclohexane-1,2-dione + H2O <=> 5-Deoxy-D-glucuronate (R08603, EC 3.7.1.22). Catalysed by 3D-(3,5/4)-trihydroxycyclohexane-1,2-dione acylhydrolase (decyclizing): iolD (lse_0332).
  5-Deoxy-D-glucuronate <=> 2-Deoxy-5-keto-D-gluconic acid (R08503, EC 5.3.1.30). Catalysed by 5-deoxy-glucuronate isomerase: iolB (lse_0330).
  2-Deoxy-5-keto-D-gluconic acid <=> 2-Deoxy-5-keto-D-gluconic acid 6-phosphate. 2-Deoxy-5-keto-D-gluconic acid + ATP <=> 2-Deoxy-5-keto-D-gluconic acid 6-phosphate + ADP (R05661, EC 2.7.1.92). Catalysed by 5-dehydro-2-deoxygluconokinase: iolC (lse_0331).
  2-Deoxy-5-keto-D-gluconic acid 6-phosphate <=> Glycerone phosphate. 2-Deoxy-5-keto-D-gluconic acid 6-phosphate <=> 3-Oxopropanoate + Glycerone phosphate (R05378, EC 4.1.2.29). Catalysed by 6-phospho-5-dehydro-2-deoxy-D-gluconate aldolase: fbaA (lse_2462).
  Benzoyl phosphate <=> Benzoate. Benzoyl phosphate + H2O <=> Benzoate + Orthophosphate (R01421, EC 3.6.1.7). Catalysed by acylphosphatase: lse_1298.
  L-Homoserine <=> O-Phospho-L-homoserine. ATP + L-Homoserine <=> ADP + O-Phospho-L-homoserine (R01771, EC 2.7.1.39). Catalysed by homoserine kinase: thrB (lse_2446).
  O-Phospho-L-homoserine <=> L-Threonine. O-Phospho-L-homoserine + H2O <=> L-Threonine + Orthophosphate (R01466, EC 4.2.3.1). Catalysed by threonine synthase: thrC (lse_2447).
  L-Homoserine <=> L-Aspartate 4-semialdehyde. L-Homoserine + NAD+ <=> L-Aspartate 4-semialdehyde + NADH + H+ (R01773, EC 1.1.1.3). Catalysed by homoserine dehydrogenase: hom (lse_2448).
  L-Homoserine <=> L-Aspartate 4-semialdehyde. L-Homoserine + NADP+ <=> L-Aspartate 4-semialdehyde + NADPH + H+ (R01775, EC 1.1.1.3). Catalysed by homoserine dehydrogenase: hom.
  L-Homoserine <=> O-Succinyl-L-homoserine. Succinyl-CoA + L-Homoserine <=> CoA + O-Succinyl-L-homoserine (R01777, EC 2.3.1.46). Catalysed by homoserine O-acetyltransferase/O-succinyltransferase: metX (lse_0504).
  (S)-Lactate <=> Pyruvate. (S)-Lactate + NAD+ <=> Pyruvate + NADH + H+ (R00703, EC 1.1.1.27). Catalysed by L-lactate dehydrogenase: ldh-1 (lse_0196), ldh-2 (lse_1449), lse_1635.
  N-Succinyl-LL-2,6-diaminoheptanedioate <=> LL-2,6-Diaminoheptanedioate. N-Succinyl-LL-2,6-diaminoheptanedioate + H2O <=> Succinate + LL-2,6-Diaminoheptanedioate (R02734, EC 3.5.1.18). Catalysed by succinyl-diaminopimelate desuccinylase: lse_0247, lse_1541.
  LL-2,6-Diaminoheptanedioate <=> meso-2,6-Diaminoheptanedioate (R02735, EC 5.1.1.7). Catalysed by diaminopimelate epimerase: dapF (lse_2000).
  meso-2,6-Diaminoheptanedioate <=> L-Lysine. meso-2,6-Diaminoheptanedioate <=> L-Lysine + CO2 (R00451, EC 4.1.1.20). Catalysed by diaminopimelate decarboxylase: lysA (lse_1939).
  L-Fuculose 1-phosphate <=> (S)-Lactaldehyde + Glycerone phosphate. L-Fuculose 1-phosphate <=> Glycerone phosphate + (S)-Lactaldehyde (R02262, EC 4.1.2.17). Catalysed by L-fuculose-phosphate aldolase: lse_2084.
  D-Fructose <=> D-Fructose 1-phosphate. Protein N(pi)-phospho-L-histidine + D-Fructose <=> Protein histidine + D-Fructose 1-phosphate (R03232, EC 2.7.1.202). Catalysed by fructose PTS system EIIA component: lse_0313, lse_2126; fructose PTS system EIIB component: lse_2125; fructose PTS system EIIBC or EIIC component: lse_0314, lse_2124, fruA (lse_2251).
  2-Carboxy-2,5-dihydro-5-oxofuran-2-acetate <=> 2-Oxo-2,3-dihydrofuran-5-acetate. 2-Carboxy-2,5-dihydro-5-oxofuran-2-acetate <=> 2-Oxo-2,3-dihydrofuran-5-acetate + CO2 (R03470, EC 4.1.1.44). Catalysed by 4-carboxymuconolactone decarboxylase: lse_1757, lse_2451.
  D-Allose 6-phosphate <=> D-Allulose 6-phosphate (R09030, EC 5.3.1.6). Catalysed by ribose 5-phosphate isomerase B: rpiB1, rpiB3, rpi.
  O-Phospho-L-serine <=> 3-Phosphonooxypyruvate. O-Phospho-L-serine + 2-Oxoglutarate <=> 3-Phosphonooxypyruvate + L-Glutamate (R04173, EC 2.6.1.52). Catalysed by phosphoserine aminotransferase: serC (lse_2706).
  2,3,4,5-Tetrahydrodipicolinate <=> (2S,4S)-4-Hydroxy-2,3,4,5-tetrahydrodipicolinate. 2,3,4,5-Tetrahydrodipicolinate + NAD+ + H2O <=> (2S,4S)-4-Hydroxy-2,3,4,5-tetrahydrodipicolinate + NADH + H+ (R04198, EC 1.17.1.8). Catalysed by 4-hydroxy-tetrahydrodipicolinate reductase: dapB (lse_1893).
  2,3,4,5-Tetrahydrodipicolinate <=> (2S,4S)-4-Hydroxy-2,3,4,5-tetrahydrodipicolinate. 2,3,4,5-Tetrahydrodipicolinate + NADP+ + H2O <=> (2S,4S)-4-Hydroxy-2,3,4,5-tetrahydrodipicolinate + NADPH + H+ (R04199, EC 1.17.1.8). Catalysed by 4-hydroxy-tetrahydrodipicolinate reductase: dapB.
  N-Succinyl-LL-2,6-diaminoheptanedioate <=> N-Succinyl-2-L-amino-6-oxoheptanedioate. N-Succinyl-LL-2,6-diaminoheptanedioate + 2-Oxoglutarate <=> N-Succinyl-2-L-amino-6-oxoheptanedioate + L-Glutamate (R04475, EC 2.6.1.17). Catalysed by acetylornithine/N-succinyldiaminopimelate aminotransferase: argD (lse_1504).
  3-Sulfocatechol <=> 2-Hydroxymuconate. 3-Sulfocatechol + Oxygen + H2O <=> 2-Hydroxymuconate + Sulfite (R07795, EC 1.13.11.2). Catalysed by catechol 2,3-dioxygenase: lse_0562.
  trans-3-Chloro-2-propene-1-ol <=> trans-3-Chloroallyl aldehyde. trans-3-Chloro-2-propene-1-ol + NAD+ <=> trans-3-Chloroallyl aldehyde + NADH + H+ (R05233, EC 1.1.1.1). Catalysed by acetaldehyde dehydrogenase / alcohol dehydrogenase: lse_1555.
  cis-3-Chloro-2-propene-1-ol <=> cis-3-Chloroallyl aldehyde. cis-3-Chloro-2-propene-1-ol + NAD+ <=> cis-3-Chloroallyl aldehyde + NADH + H+ (R05234, EC 1.1.1.1). Catalysed by acetaldehyde dehydrogenase / alcohol dehydrogenase: lse_1555.
  3-Vinylcatechol <=> 2-Hydroxy-6-oxoocta-2,4,7-trienoate. 3-Vinylcatechol + Oxygen <=> 2-Hydroxy-6-oxoocta-2,4,7-trienoate (R05404, EC 1.13.11.2). Catalysed by catechol 2,3-dioxygenase: lse_0562.
  4-Chlorocatechol <=> 5-Chloro-2-hydroxymuconic semialdehyde. 4-Chlorocatechol + Oxygen <=> 5-Chloro-2-hydroxymuconic semialdehyde (R05406, EC 1.13.11.2). Catalysed by catechol 2,3-dioxygenase: lse_0562.
  1-Hydroxymethylnaphthalene <=> 1-Naphthaldehyde. 1-Hydroxymethylnaphthalene + NAD+ <=> 1-Naphthaldehyde + NADH + H+ (R06917, EC 1.1.1.1). Catalysed by acetaldehyde dehydrogenase / alcohol dehydrogenase: lse_1555.
  (2-Naphthyl)methanol <=> 2-Naphthaldehyde. (2-Naphthyl)methanol + NAD+ <=> 2-Naphthaldehyde + NADH + H+ (R06927, EC 1.1.1.1). Catalysed by acetaldehyde dehydrogenase / alcohol dehydrogenase: lse_1555.
  2-Phenylacetamide <=> Phenylacetic acid. 2-Phenylacetamide + H2O <=> Phenylacetic acid + Ammonia (R02540, EC 3.5.1.4). Catalysed by amidase: lse_2508.
  Benzamide <=> Benzoate. Benzamide + H2O <=> Benzoate + Ammonia (R05590, EC 3.5.1.4). Catalysed by amidase: lse_2508.
  Methanesulfonic acid <=> Sulfite. Methanesulfonic acid + Reduced FMN + Oxygen <=> FMN + Sulfite + H2O + Formaldehyde (R10206, EC 1.14.14.34, 1.14.14.5). Catalysed by FMN reductase: lse_0855.

The pathway described above: Microbial metabolism in diverse environments - Listeria seeligeri
KEGG pathway lsg01120
Class: Pathway map

Modules complete in this genome
  Pentose phosphate pathway (Pentose phosphate cycle) (M00004)
  Pentose phosphate pathway, oxidative phase, glucose-6P => ribulose-5P (M00006)
  Pentose phosphate pathway, non-oxidative phase, fructose-6P => ribose-5P (M00007)
  Phosphate acetyltransferase-acetate kinase pathway, acetyl-CoA => acetate (M00579)

Related pathways
  Glycolysis / Gluconeogenesis; Citrate cycle (TCA cycle); Pentose phosphate pathway; Fructose and mannose metabolism; Ascorbate and aldarate metabolism; Purine metabolism; Glycine, serine and threonine metabolism; Lysine biosynthesis; Lysine degradation; Tyrosine metabolism; Phenylalanine metabolism; Benzoate degradation; Inositol phosphate metabolism; Pyruvate metabolism; Xylene degradation; Chloroalkane and chloroalkene degradation; Naphthalene degradation; Aminobenzoate degradation; Glyoxylate and dicarboxylate metabolism; Styrene degradation; Methane metabolism; Carbon fixation by Calvin cycle; Other carbon fixation pathways; Vitamin B6 metabolism; Nicotinate and nicotinamide metabolism; Nitrogen metabolism; Sulfur metabolism
